# Cardiolipin Biosynthesis CL(13:0/i-16:0/i-16:0/17:0) (SMP0198146)

Organism: Homo sapiens
Category: Metabolite Pathway / Metabolic

## Summary
Cardiolipin (CL) is an important component of the inner mitochondrial membrane where it constitutes about 20% of the total lipid composition. It is essential for the optimal function of numerous enzymes that are involved in mitochondrial energy metabolism (Wikipedia). Cardiolipin biosynthesis occurs mainly in the mitochondria, but there also exists an alternative synthesis route for CDP-diacylglycerol that takes place in the endoplasmic reticulum. This second route may supplement this pathway. All membrane-localized enzymes are coloured dark green in the image. First, dihydroxyacetone phosphate (or glycerone phosphate) from glycolysis is used by the cytosolic enzyme glycerol-3-phosphate dehydrogenase [NAD(+)] to synthesize sn-glycerol 3-phosphate. Second, the mitochondrial outer membrane enzyme glycerol-3-phosphate acyltransferase esterifies an acyl-group to the sn-1 position of sn-glycerol 3-phosphate to form 1-acyl-sn-glycerol 3-phosphate (lysophosphatidic acid or LPA). Third, the enzyme 1-acyl-sn-glycerol-3-phosphate acyltransferase converts LPA into phosphatidic acid (PA or 1,2-diacyl-sn-glycerol 3-phosphate) by esterifying an acyl-group to the sn-2 position of the glycerol backbone. PA is then transferred to the inner mitochondrial membrane to continue cardiolipin synthesis. Fourth, magnesium-dependent phosphatidate cytidylyltransferase catalyzes the conversion of PA into CDP-diacylglycerol. Fifth, CDP-diacylglycerol--glycerol-3-phosphate 3-phosphatidyltransferase synthesizes phosphatidylglycerophosphate (PGP). Sixth, phosphatidylglycerophosphatase and protein-tyrosine phosphatase dephosphorylates PGP to form phosphatidylglycerol (PG). Last, cardiolipin synthase catalyzes the synthesis of cardiolipin by transferring a phosphatidyl group from a second CDP-diacylglycerol to PG. It requires a divalent metal cation cofactor.

## Reactions among these elements
1. Dihydroxyacetone phosphate + NADH => Glycerol 3-phosphate + NAD; catalysed by Glycerol-3-phosphate dehydrogenase [NAD(+)], cytoplasmic (GPD1)

## Proteins
Glycerol-3-phosphate dehydrogenase [NAD(+)], cytoplasmic (GPD1, P21695); 1-Acyl-sn-glycerol-3-phosphate acyltransferase epsilon (AGPAT5, Q9NUQ2); Phosphatidate cytidylyltransferase 2 (CDS2, O95674); CDP-diacylglycerol--glycerol-3-phosphate 3-phosphatidyltransferase, mitochondrial (PGS1, Q32NB8); Phosphatidylglycerophosphatase and protein-tyrosine phosphatase 1 (PTPMT1, Q8WUK0); Cardiolipin synthase (CRLS1, Q9UJA2); Glycerol-3-phosphate acyltransferase

## Genes in the diagram
GPAM

## Metabolites
Coenzyme A; Cytidine monophosphate; Cytidine triphosphate; Dihydroxyacetone phosphate; Glycerol 3-phosphate; Hydrogen Ion; Isohexadecanoyl-CoA; NAD; NADH; PG(16:0/16:0); Phosphate; Pyrophosphate; Tridecanoyl-CoA; Water

## References
PMID 16678169, PMID 21173190, PMID 22409430, PMID 16460752, PMID 24549054, PMID 7772607, PMID 14702039, PMID 17974005